Cardiolipin Biosynthesis CL(8:0/11:0/i-13:0/i-18:0) (SMP0304727)

Organism: Mus musculus
Category: Metabolite Pathway / Metabolic

Summary
Cardiolipin (CL) is an important component of the inner mitochondrial membrane where it constitutes about 20% of the total lipid composition. It is essential for the optimal function of numerous enzymes that are involved in mitochondrial energy metabolism (Wikipedia). Cardiolipin biosynthesis occurs mainly in the mitochondria, but there also exists an alternative synthesis route for CDP-diacylglycerol that takes place in the endoplasmic reticulum. This second route may supplement this pathway. All membrane-localized enzymes are coloured dark green in the image. First, dihydroxyacetone phosphate (or glycerone phosphate) from glycolysis is used by the cytosolic enzyme glycerol-3-phosphate dehydrogenase [NAD(+)] to synthesize sn-glycerol 3-phosphate. Second, the mitochondrial outer membrane enzyme glycerol-3-phosphate acyltransferase esterifies an acyl-group to the sn-1 position of sn-glycerol 3-phosphate to form 1-acyl-sn-glycerol 3-phosphate (lysophosphatidic acid or LPA). Third, the enzyme 1-acyl-sn-glycerol-3-phosphate acyltransferase converts LPA into phosphatidic acid (PA or 1,2-diacyl-sn-glycerol 3-phosphate) by esterifying an acyl-group to the sn-2 position of the glycerol backbone. PA is then transferred to the inner mitochondrial membrane to continue cardiolipin synthesis. Fourth, magnesium-dependent phosphatidate cytidylyltransferase catalyzes the conversion of PA into CDP-diacylglycerol. Fifth, CDP-diacylglycerol--glycerol-3-phosphate 3-phosphatidyltransferase synthesizes phosphatidylglycerophosphate (PGP). Sixth, phosphatidylglycerophosphatase and protein-tyrosine phosphatase dephosphorylates PGP to form phosphatidylglycerol (PG). Last, cardiolipin synthase catalyzes the synthesis of cardiolipin by transferring a phosphatidyl group from a second CDP-diacylglycerol to PG. It requires a divalent metal cation cofactor.

References
PMID 3027100, PMID 3755721, PMID 3015943, PMID 1721057, PMID 16682971, PMID 16141072